SRR9205698.asm1 (Gibbons-Lab/2021_microbiome_course_data): One carbon pool by folate
Organism: an organism or community that the file does not name
3 reactions and 5 genes.
The model file names no subsystems; reactions are grouped by the subsystem or pathway that their identifiers have in BiGG, VMH, KEGG or MetaCyc, so a group may be only a fragment of its pathway.

reaction | equation | compartment | EC | gene rule | PMID
Dihydrofolate reductase (NAD+) | 7,8-Dihydrofolate + H+ + NADH => NAD+ + 5,6,7,8-Tetrahydrofolate | cytosol | 1.5.1.3 | k141_1_133 or k141_1_134 | -
Glycine cleavage complex | S Aminomethyldihydrolipoylprotein CH6NS2X + 5,6,7,8-Tetrahydrofolate => Dihydrolipolprotein H2S2X + 5,10-Methylenetetrahydrofolate + Ammonium | cytosol | 2.1.2.10 | k141_1_208 or k141_32_258 | -
FGFT_1 | N1-(5-Phospho-D-ribosyl)glycinamide + H2O + 5,10-Methenyltetrahydrofolate => N2-Formyl-N1-(5-phospho-D-ribosyl)glycinamide + 2 H+ + 5,6,7,8-Tetrahydrofolate | cytosol | - | k141_1_16 | -

Genes: k141_1_133, k141_1_134, k141_1_16, k141_1_208, k141_32_258